Cardiolipin Biosynthesis CL(18:0/16:1(9Z)/16:1(9Z)/20:4(5Z,8Z,11Z,14Z)) (SMP0027973, PW028850)

Organism: Homo sapiens
Category: Metabolite Pathway / Metabolic

Summary:
Cardiolipin (CL) is an important component of the inner mitochondrial membrane where it constitutes about 20% of the total lipid composition. It is essential for the optimal function of numerous enzymes that are involved in mitochondrial energy metabolism. (Wikipedia) Cardiolipin biosynthesis occurs mainly in the mitochondria, but there also exists an alternative synthesis route for CDP-diacylglycerol that takes place in the endoplasmic reticulum. This second route may supplement this pathway. All membrane-localized enzymes are coloured dark green in the image. First, dihydroxyacetone phosphate (or glycerone phosphate) from glycolysis is used by the cytosolic enzyme glycerol-3-phosphate dehydrogenase [NAD(+)] to synthesize sn-glycerol 3-phosphate. Second, the mitochondrial outer membrane enzyme glycerol-3-phosphate acyltransferase esterifies an acyl-group to the sn-1 position of sn-glycerol 3-phosphate to form 1-acyl-sn-glycerol 3-phosphate (lysophosphatidic acid or LPA). Third, the enzyme 1-acyl-sn-glycerol-3-phosphate acyltransferase converts LPA into phosphatidic acid (PA or 1,2-diacyl-sn-glycerol 3-phosphate) by esterifying an acyl-group to the sn-2 position of the glycerol backbone. PA is then transferred to the inner mitochondrial membrane to continue cardiolipin synthesis. Fourth, magnesium-dependent phosphatidate cytidylyltransferase catalyzes the conversion of PA into CDP-diacylglycerol. Fifth, CDP-diacylglycerol--glycerol-3-phosphate 3-phosphatidyltransferase synthesizes phosphatidylglycerophosphate (PGP). Sixth, phosphatidylglycerophosphatase and protein-tyrosine phosphatase dephosphorylates PGP to form phosphatidylglycerol (PG). Last, cardiolipin synthase catalyzes the synthesis of cardiolipin by transferring a phosphatidyl group from a second CDP-diacylglycerol to PG. It requires a divalent metal cation cofactor.

Steps:
1. NADH + Dihydroxyacetone phosphate + Hydrogen Ion => NAD + Glycerol 3-phosphate; enzyme: Glycerol-3-phosphate dehydrogenase [NAD(+)], cytoplasmic (GPD1)
2. Stearoyl-CoA + Glycerol 3-phosphate => Coenzyme A + LPA(18:0/0:0); enzyme: Glycerol-3-phosphate acyltransferase 1, mitochondrial (GPAM)
3. LPA(18:0/0:0) + Palmitoleyl-CoA => Coenzyme A + PA(18:0/16:1(9Z)); enzyme: 1-acyl-sn-glycerol-3-phosphate acyltransferase epsilon (AGPAT5)
4. Cytidine triphosphate + PA(18:0/16:1(9Z)) => Pyrophosphate + CDP-DG(18:0/16:1(9Z)); enzyme: Phosphatidate cytidylyltransferase 2 (CDS2); EC 2.7.7.41
5. CDP-DG(18:0/16:1(9Z)) + Glycerol 3-phosphate => Cytidine monophosphate + PGP(18:0/16:1(9Z)); enzyme: CDP-diacylglycerol--glycerol-3-phosphate 3-phosphatidyltransferase, mitochondrial (PGS1); EC 2.7.8.5
6. Water + PGP(18:0/16:1(9Z)) => PG(18:0/16:1(9Z)) + Phosphate; enzyme: Phosphatidylglycerophosphatase and protein-tyrosine phosphatase 1 (PTPMT1)
7. PG(18:0/16:1(9Z)) + CDP-DG(16:1(9Z)/20:4(5Z,8Z,11Z,14Z)) => Cytidine monophosphate + CL(18:0/16:1(9Z)/16:1(9Z)/20:4(5Z,8Z,11Z,14Z)); enzyme: Cardiolipin synthase (CRLS1)

Linked pathways:
Glycolysis via Dihydroxyacetone phosphate

Proteins:
Phosphatidate cytidylyltransferase 2 (CDS2, O95674); Cardiolipin synthase (CRLS1, Q9UJA2); CDP-diacylglycerol--glycerol-3-phosphate 3-phosphatidyltransferase, mitochondrial (PGS1, Q32NB8); Glycerol-3-phosphate acyltransferase 1, mitochondrial (GPAM, Q9HCL2); Glycerol-3-phosphate dehydrogenase [NAD(+)], cytoplasmic (GPD1, P21695); Phosphatidylglycerophosphatase and protein-tyrosine phosphatase 1 (PTPMT1, Q8WUK0); 1-acyl-sn-glycerol-3-phosphate acyltransferase epsilon (AGPAT5, Q9NUQ2)

Metabolites:
CDP-DG(16:1(9Z)/20:4(5Z,8Z,11Z,14Z)); CDP-DG(18:0/16:1(9Z)); CL(18:0/16:1(9Z)/16:1(9Z)/20:4(5Z,8Z,11Z,14Z)); Coenzyme A; Cytidine monophosphate; Cytidine triphosphate; Dihydroxyacetone phosphate; Glycerol 3-phosphate; Hydrogen Ion; LPA(18:0/0:0); NAD; NADH; PA(18:0/16:1(9Z)); PG(18:0/16:1(9Z)); PGP(18:0/16:1(9Z)); Palmitoleyl-CoA; Phosphate; Pyrophosphate; Stearoyl-CoA; Water

References:
PMID 16678169, PMID 21173190, PMID 22409430, PMID 18238778, PMID 16460752, PMID 24549054, PMID 7772607, PMID 14702039, PMID 17974005